A KEGG organism pathway
Organism: Staphylococcus aureus 04-02981 (MRSA) (Prokaryotes > Bacteria > Bacilli > Staphylococcus)
Genes are placed on KEGG's reference pathway by orthology. The organism may not use every step.

## Reactions
beta-Alanine <=> 3-Oxopropanoate. beta-Alanine + 2-Oxoglutarate <=> 3-Oxopropanoate + L-Glutamate (R00908, EC 2.6.1.19). Catalysed by 4-aminobutyrate aminotransferase: SA2981_2542.
beta-Alanine => Pantothenate. ATP + (R)-Pantoate + beta-Alanine <=> AMP + Diphosphate + Pantothenate (R02473, EC 6.3.2.1). Catalysed by pantoate--beta-alanine ligase: panC (SA2981_2536).
L-Aspartate => beta-Alanine. L-Aspartate <=> beta-Alanine + CO2 (R00489, EC 4.1.1.11). Catalysed by aspartate 1-decarboxylase: panD (SA2981_2535).
3-Aminopropanal => beta-Alanine. 3-Aminopropanal + NAD+ + H2O <=> beta-Alanine + NADH + H+ (R00904, EC 1.2.1.3). Catalysed by aldehyde dehydrogenase (NAD+): aldA (SA2981_0168), SA2981_2062.
4-Aminobutyraldehyde => 4-Aminobutanoate. 4-Aminobutyraldehyde + NAD+ + H2O <=> 4-Aminobutanoate + NADH + H+ (R02549, EC 1.2.1.3). Catalysed by aldehyde dehydrogenase (NAD+): aldA, SA2981_2062.

The pathway described above: beta-Alanine metabolism - Staphylococcus aureus 04-02981 (MRSA)
KEGG pathway suy00410
Class: Metabolism > Metabolism of other amino acids
